One subsystem of Model Exported from COBRA Toolbox (Rimmi-K/chkn26), a genome-scale metabolic model of an organism or community that the file does not name: 6 reactions and 5 genes.
The model file names no subsystems; reactions are grouped by the subsystem or pathway that their identifiers have in BiGG, VMH, KEGG or MetaCyc, so a group may be only a fragment of its pathway.

- 4-hydroxybenzoate + all trans Decaprenyl diphosphate → 3-Decaprenyl-4-hydroxybenzoate + Diphosphate in the mitochondria. Hydroxybenzoate Decaprenyltransferase (EC 2.5.1.39), encoded by G_422605 [COQ2]. Rhea 44564, 44565.
- 3-Decaprenyl-4,5-dihdydroxybenzoate + S-Adenosyl-L-methionine → 3-Decaprenyl-4-hydroxy-5-methoxybenzoate + S-Adenosyl-L-homocysteine + H+ in the mitochondria. dihydroxydecaprenylbenzoate methyltransferase (EC 2.1.1.114), encoded by G_421797 [COQ3].
- 2-Decaprenyl-6-methoxyphenol + O2 → 2-decaprenyl-6-methoxy-1,4-benzoquinone + H2O in the mitochondria. Ubiquinone biosynthesis monooxgenase COQ6, encoded by G_423342 [COQ6].
- 2-decaprenyl-6-methoxy-1,4-benzoquinone + S-Adenosyl-L-methionine → 2-decaprenyl-6-methoxy-3-methyl-1,4-benzoquinone + S-Adenosyl-L-homocysteine + H+ in the mitochondria. Ubiquinone biosynthesis methyltransferase COQ5, encoded by G_416975 [COQ5].
- 2-decaprenyl-6-methoxy-3-methyl-1,4-benzoquinone + H+ + NADPH + O2 → 2-decaprenyl-5-hydroxy-6-methoxy-3-methyl-1,4-benzoquinone + H2O + NADP+ in the mitochondria. Ubiquinone biosynthesis COQ7, encoded by G_416609 [COQ7].
- 2-decaprenyl-5-hydroxy-6-methoxy-3-methyl-1,4-benzoquinone + S-Adenosyl-L-methionine → S-Adenosyl-L-homocysteine + H+ + ubiquinone-10 in the mitochondria. methyltransferase COQ3, encoded by G_421797 [COQ3].

Genes: G_422605, G_421797, G_416975, G_423342, G_416609

Subsystem: Ubiquinone Biosynthesis